Metabolic pathways - Streptomyces cinereoruber (part 3 of 9)
KEGG pathway scin01100
Organism: Streptomyces cinereoruber (Prokaryotes > Bacteria > Actinomycetota > Streptomyces)
Projected from a reference pathway through KEGG orthologs, so not all of it need apply to this organism.

Ornithine-ammonia cycle (module M00978, complete in this genome):
4. L-Citrulline <=> N-(L-Arginino)succinate. ATP + L-Citrulline + L-Aspartate <=> AMP + Diphosphate + N-(L-Arginino)succinate (R01954, EC 6.3.4.5). Catalysed by argininosuccinate synthase: CP977_06885.
5. N-(L-Arginino)succinate <=> L-Arginine. N-(L-Arginino)succinate <=> Fumarate + L-Arginine (R01086, EC 4.3.2.1). Catalysed by argininosuccinate lyase: argH (CP977_06840).
6. L-Arginine <=> CO2 + Ammonia. L-Arginine + 2 H2O <=> L-Ornithine + CO2 + 2 Ammonia (R13308, EC 3.5.3.27). Catalysed by arginine dihydrolase: CP977_10285.

Ornithine biosynthesis, glutamate => ornithine (module M00028, complete in this genome):
1. L-Glutamate <=> N-Acetyl-L-glutamate. Acetyl-CoA + L-Glutamate <=> CoA + N-Acetyl-L-glutamate (R00259, EC 2.3.1.1). Catalysed by amino-acid N-acetyltransferase: CP977_15555; glutamate N-acetyltransferase / amino-acid N-acetyltransferase: argJ (CP977_03880), argJ (CP977_06870); N-acetylglutamate synthase: CP977_22565.
2. N-Acetyl-L-glutamate <=> N-Acetyl-L-glutamate 5-phosphate. ATP + N-Acetyl-L-glutamate <=> ADP + N-Acetyl-L-glutamate 5-phosphate (R02649, EC 2.7.2.8). Catalysed by acetylglutamate kinase: argB (CP977_03885), argB (CP977_06865).
3. N-Acetyl-L-glutamate 5-phosphate <=> N-Acetyl-L-glutamate 5-semialdehyde. N-Acetyl-L-glutamate 5-semialdehyde + Orthophosphate + NADP+ <=> N-Acetyl-L-glutamate 5-phosphate + NADPH + H+ (R03443, EC 1.2.1.38). Catalysed by N-acetyl-gamma-glutamyl-phosphate reductase: CP977_03875, CP977_06875.
4. N-Acetyl-L-glutamate 5-semialdehyde <=> N-Acetylornithine. N-Acetylornithine + 2-Oxoglutarate <=> N-Acetyl-L-glutamate 5-semialdehyde + L-Glutamate (R02283, EC 2.6.1.11). Catalysed by acetylornithine/N-succinyldiaminopimelate aminotransferase: CP977_03890, CP977_06860.
5. N-Acetylornithine <=> L-Ornithine. N-Acetylornithine + L-Glutamate <=> L-Ornithine + N-Acetyl-L-glutamate (R02282, EC 2.3.1.35). Catalysed by glutamate N-acetyltransferase / amino-acid N-acetyltransferase: argJ.

Guanine ribonucleotide biosynthesis, IMP => GDP,GTP (module M00050, complete in this genome):
1. IMP <=> Xanthosine 5'-phosphate. IMP + NAD+ + H2O <=> Xanthosine 5'-phosphate + NADH + H+ (R01130, EC 1.1.1.205). Catalysed by IMP dehydrogenase: guaB (CP977_20960), CP977_20965.
2. Xanthosine 5'-phosphate <=> GMP. ATP + Xanthosine 5'-phosphate + Ammonia <=> AMP + Diphosphate + GMP (R01230, EC 6.3.5.2). Catalysed by GMP synthase (glutamine-hydrolysing): CP977_21015. Alternatively: ATP + Xanthosine 5'-phosphate + L-Glutamine + H2O <=> AMP + Diphosphate + GMP + L-Glutamate (R01231, EC 6.3.5.2). Catalysed by GMP synthase (glutamine-hydrolysing): CP977_21015.
3. GMP <=> GDP. ATP + GMP <=> ADP + GDP (R00332, EC 2.7.4.8). Catalysed by guanylate kinase: CP977_06355.
4. GDP <=> GTP. ATP + GDP <=> ADP + GTP (R00330, EC 2.7.4.6). Catalysed by nucleoside-diphosphate kinase: CP977_11675.

Pyrimidine ribonucleotide biosynthesis, UMP => UDP/UTP,CDP/CTP (module M00052, complete in this genome):
1. UMP <=> UDP. ATP + UMP <=> ADP + UDP (R00158, EC 2.7.4.22). Catalysed by uridylate kinase: CP977_24990.
2. UDP <=> UTP. ATP + UDP <=> ADP + UTP (R00156, EC 2.7.4.6). Catalysed by nucleoside-diphosphate kinase: CP977_11675.
3. UTP <=> CTP. ATP + UTP + Ammonia <=> ADP + Orthophosphate + CTP (R00571, EC 6.3.4.2). Catalysed by CTP synthase: CP977_07920. Alternatively: ATP + UTP + L-Glutamine + H2O <=> ADP + Orthophosphate + CTP + L-Glutamate (R00573, EC 6.3.4.2). Catalysed by CTP synthase: CP977_07920.
4. CTP <=> CDP. ATP + CDP <=> ADP + CTP (R00570, EC 2.7.4.6). Catalysed by nucleoside-diphosphate kinase: CP977_11675.

Ectoine biosynthesis, aspartate => ectoine (module M00033, complete in this genome):
1. L-Aspartate <=> 4-Phospho-L-aspartate. Reaction R00480 (CP977_16305), as in step 1 of module M00016.
2. 4-Phospho-L-aspartate <=> L-Aspartate 4-semialdehyde. Reaction R02291 (CP977_11840), as in step 2 of module M00016.
3. L-Aspartate 4-semialdehyde <=> L-2,4-Diaminobutanoate. L-Glutamate + L-Aspartate 4-semialdehyde <=> 2-Oxoglutarate + L-2,4-Diaminobutanoate (R06977, EC 2.6.1.76). Catalysed by diaminobutyrate-2-oxoglutarate transaminase: ectB (CP977_02875), CP977_12275, CP977_25745.
4. L-2,4-Diaminobutanoate <=> N(gamma)-Acetyldiaminobutyrate. L-2,4-Diaminobutanoate + Acetyl-CoA <=> N(gamma)-Acetyldiaminobutyrate + CoA (R06978, EC 2.3.1.178). Catalysed by L-2,4-diaminobutyric acid acetyltransferase: ectA (CP977_02870).
5. N(gamma)-Acetyldiaminobutyrate <=> Ectoine. N(gamma)-Acetyldiaminobutyrate <=> H2O + Ectoine (R06979, EC 4.2.1.108). Catalysed by L-ectoine synthase: CP977_02880.

Coenzyme A biosynthesis, pantothenate => CoA (module M00120, complete in this genome):
1. Pantothenate <=> D-4'-Phosphopantothenate. ATP + Pantothenate <=> ADP + D-4'-Phosphopantothenate (R03018, EC 2.7.1.33). Catalysed by type I pantothenate kinase: CP977_20780; type III pantothenate kinase: CP977_15575.
2. D-4'-Phosphopantothenate <=> (R)-4'-Phosphopantothenoyl-L-cysteine. CTP + D-4'-Phosphopantothenate + L-Cysteine <=> CMP + Diphosphate + (R)-4'-Phosphopantothenoyl-L-cysteine (R04231, EC 6.3.2.5). Catalysed by phosphopantothenoylcysteine decarboxylase / phosphopantothenate---cysteine ligase: coaBC (CP977_06345).
3. (R)-4'-Phosphopantothenoyl-L-cysteine <=> Pantetheine 4'-phosphate. (R)-4'-Phosphopantothenoyl-L-cysteine <=> Pantetheine 4'-phosphate + CO2 (R03269, EC 4.1.1.36). Catalysed by phosphopantothenoylcysteine decarboxylase / phosphopantothenate---cysteine ligase: coaBC.
4. Pantetheine 4'-phosphate <=> Dephospho-CoA. ATP + Pantetheine 4'-phosphate <=> Diphosphate + Dephospho-CoA (R03035, EC 2.7.7.3). Catalysed by pantetheine-phosphate adenylyltransferase: CP977_24710.
5. Dephospho-CoA <=> CoA. ATP + Dephospho-CoA <=> ADP + CoA (R00130, EC 2.7.1.24). Catalysed by dephospho-CoA kinase: CP977_08865.

Biotin biosynthesis, pimeloyl-ACP/CoA => biotin (module M00123, complete in this genome):
1. Pimeloyl-[acyl-carrier protein] <=> 8-Amino-7-oxononanoate. Pimeloyl-[acyl-carrier protein] + L-Alanine <=> 8-Amino-7-oxononanoate + Acyl-carrier protein + CO2 (R10124, EC 2.3.1.47). Catalysed by 8-amino-7-oxononanoate synthase: CP977_05130.
2. New starting compound: Pimeloyl-CoA <=> 8-Amino-7-oxononanoate. Pimeloyl-CoA + L-Alanine <=> 8-Amino-7-oxononanoate + CoA + CO2 (R03210, EC 2.3.1.47). Catalysed by 8-amino-7-oxononanoate synthase: CP977_05130.
3. 8-Amino-7-oxononanoate <=> 7,8-Diaminononanoate. S-Adenosyl-L-methionine + 8-Amino-7-oxononanoate <=> S-Adenosyl-4-methylthio-2-oxobutanoate + 7,8-Diaminononanoate (R03231, EC 2.6.1.62). Catalysed by adenosylmethionine---8-amino-7-oxononanoate aminotransferase: CP977_05140.
4. 7,8-Diaminononanoate <=> Dethiobiotin. ATP + 7,8-Diaminononanoate + CO2 <=> ADP + Orthophosphate + Dethiobiotin (R03182, EC 6.3.3.3). Catalysed by dethiobiotin synthetase: bioD (CP977_05145).
5. Dethiobiotin <=> Biotin. Dethiobiotin + Sulfur donor + 2 S-Adenosyl-L-methionine + 2 e- + 2 H+ <=> Biotin + 2 L-Methionine + 2 5'-Deoxyadenosine (R01078, EC 2.8.1.6). Catalysed by biotin synthase: bioB (CP977_05135).

Assimilatory sulfate reduction, sulfate => H2S (module M00176, complete in this genome):
1. Sulfate <=> Adenylyl sulfate. ATP + Sulfate <=> Diphosphate + Adenylyl sulfate (R00529, EC 2.7.7.4). Catalysed by sulfate adenylyltransferase subunit 1: CP977_26955; sulfate adenylyltransferase subunit 2: cysD (CP977_26960).
2. Adenylyl sulfate <=> 3'-Phosphoadenylyl sulfate. ATP + Adenylyl sulfate <=> ADP + 3'-Phosphoadenylyl sulfate (R00509, EC 2.7.1.25). Catalysed by adenylylsulfate kinase: cysC (CP977_26965).
3. 3'-Phosphoadenylyl sulfate <=> Sulfite. Thioredoxin + 3'-Phosphoadenylyl sulfate <=> Thioredoxin disulfide + Sulfite + Adenosine 3',5'-bisphosphate (R02021, EC 1.8.4.8). Catalysed by phosphoadenosine phosphosulfate reductase: CP977_26970.
4. Sulfite <=> Hydrogen sulfide. Hydrogen sulfide + 3 NADP+ + 3 H2O <=> Sulfite + 3 NADPH + 3 H+ (R00858, EC 1.8.1.2). Catalysed by sulfite reductase (NADPH) flavoprotein alpha-component: CP977_03810. Alternatively: Hydrogen sulfide + 6 Oxidized ferredoxin + 3 H2O <=> Sulfite + 6 Reduced ferredoxin + 6 H+ (R00859, EC 1.8.7.1). Catalysed by sulfite reductase (ferredoxin): CP977_26980.

GABA (gamma-Aminobutyrate) shunt (module M00027, complete in this genome):
1. L-Glutamate <=> 4-Aminobutanoate. L-Glutamate <=> 4-Aminobutanoate + CO2 (R00261, EC 4.1.1.15). Catalysed by glutamate decarboxylase: CP977_16785.
2. 4-Aminobutanoate <=> Succinate semialdehyde. 4-Aminobutanoate + 2-Oxoglutarate <=> Succinate semialdehyde + L-Glutamate (R01648, EC 2.6.1.19). Catalysed by 4-aminobutyrate aminotransferase: CP977_27900; 4-aminobutyrate aminotransferase / (S)-3-amino-2-methylpropionate transaminase / 5-aminovalerate transaminase: CP977_14595, gabT (CP977_25160).
3. Succinate semialdehyde <=> Succinate. Succinate semialdehyde + NAD+ + H2O <=> Succinate + NADH + H+ (R00713, EC 1.2.1.16). Catalysed by succinate-semialdehyde dehydrogenase / glutarate-semialdehyde dehydrogenase: CP977_03290, CP977_20995, CP977_27795, CP977_32040. Alternatively: Succinate semialdehyde + NADP+ + H2O <=> Succinate + NADPH + H+ (R00714, EC 1.2.1.16, 1.2.1.79). Catalysed by succinate-semialdehyde dehydrogenase / glutarate-semialdehyde dehydrogenase: CP977_03290, CP977_20995, CP977_27795, CP977_32040.

Methionine degradation (module M00035, complete in this genome):
1. L-Methionine <=> S-Adenosyl-L-methionine. Orthophosphate + Diphosphate + S-Adenosyl-L-methionine <=> ATP + L-Methionine + H2O (R00177, EC 2.5.1.6). Catalysed by S-adenosylmethionine synthetase: CP977_06340.
2. S-Adenosyl-L-methionine <=> S-Adenosyl-L-homocysteine. S-Adenosyl-L-methionine + DNA cytosine <=> S-Adenosyl-L-homocysteine + 5-Methylcytosine in DNA (R04858, EC 2.1.1.37). Catalysed by DNA (cytosine-5)-methyltransferase 1: CP977_12815, CP977_12820, CP977_14875.
3. S-Adenosyl-L-homocysteine <=> L-Homocysteine. S-Adenosyl-L-homocysteine + H2O <=> Adenosine + L-Homocysteine (R00192, EC 3.13.2.1). Catalysed by adenosylhomocysteinase: CP977_13425.
4. L-Serine + L-Homocysteine <=> L-Cystathionine. L-Serine + L-Homocysteine <=> L-Cystathionine + H2O (R01290, EC 4.2.1.22). Catalysed by cystathionine beta-synthase: CP977_13740.

Adenine ribonucleotide biosynthesis, IMP => ADP,ATP (module M00049, complete in this genome):
1. IMP <=> N6-(1,2-Dicarboxyethyl)-AMP. GTP + IMP + L-Aspartate <=> GDP + Orthophosphate + N6-(1,2-Dicarboxyethyl)-AMP (R01135, EC 6.3.4.4). Catalysed by adenylosuccinate synthase: CP977_16400.
2. N6-(1,2-Dicarboxyethyl)-AMP <=> AMP. N6-(1,2-Dicarboxyethyl)-AMP <=> Fumarate + AMP (R01083, EC 4.3.2.2). Catalysed by adenylosuccinate lyase: CP977_05180.
3. AMP <=> ADP. ATP + AMP <=> 2 ADP (R00127, EC 2.7.4.3). Catalysed by adenylate kinase: CP977_20700.
4. ADP <=> ATP. ATP + NDP <=> ADP + Nucleoside triphosphate (R00331, EC 2.7.4.6). Catalysed by nucleoside-diphosphate kinase: CP977_11675.

Glycine cleavage system (module M00621, complete in this genome):
1. Glycine + Lipoylprotein <=> [Protein]-S8-aminomethyldihydrolipoyllysine + CO2 (R03425, EC 1.4.4.2). Catalysed by glycine cleavage system P protein (glycine dehydrogenase): gcvP (CP977_05860).
2. [Protein]-S8-aminomethyldihydrolipoyllysine + Tetrahydrofolate <=> Dihydrolipoylprotein + 5,10-Methylenetetrahydrofolate + Ammonia (R04125, EC 2.1.2.10). Catalysed by glycine cleavage system T protein (aminomethyltransferase): gcvT (CP977_24135).
3. Dihydrolipoylprotein <=> Lipoylprotein. Dihydrolipoylprotein + NAD+ <=> Lipoylprotein + NADH + H+ (R03815, EC 1.8.1.4). Catalysed by dihydrolipoyl dehydrogenase: lpdA.
4. From the substrate of step 2: Glycine + Tetrahydrofolate <=> Ammonia + 5,10-Methylenetetrahydrofolate. Glycine + Tetrahydrofolate + NAD+ <=> 5,10-Methylenetetrahydrofolate + Ammonia + CO2 + NADH + H+ (R01221, EC 1.4.1.27). Catalysed by glycine cleavage system P protein (glycine dehydrogenase): gcvP; dihydrolipoyl dehydrogenase: lpdA; glycine cleavage system T protein (aminomethyltransferase): gcvT; glycine cleavage system H protein: gcvH (CP977_24130).

Galactose degradation, Leloir pathway, galactose => alpha-D-glucose-1P (module M00632, complete in this genome):
1. D-Galactose <=> alpha-D-Galactose (R10619, EC 5.1.3.3). Catalysed by aldose 1-epimerase: CP977_16490, CP977_29705.
2. alpha-D-Galactose <=> alpha-D-Galactose 1-phosphate. ATP + alpha-D-Galactose <=> ADP + alpha-D-Galactose 1-phosphate (R01092, EC 2.7.1.6). Catalysed by galactokinase: galK (CP977_14105).
3. alpha-D-Galactose 1-phosphate + UDP-glucose <=> UDP-alpha-D-galactose + D-Glucose 1-phosphate. UDP-glucose + alpha-D-Galactose 1-phosphate <=> D-Glucose 1-phosphate + UDP-alpha-D-galactose (R00955, EC 2.7.7.12). Catalysed by UDPglucose--hexose-1-phosphate uridylyltransferase: galT (CP977_14115).
4. UDP-alpha-D-galactose <=> UDP-glucose. UDP-glucose <=> UDP-alpha-D-galactose (R00291, EC 5.1.3.2). Catalysed by UDP-glucose 4-epimerase: galE (CP977_11600), galE (CP977_14110), CP977_15345.

Leucine biosynthesis, 2-oxoisovalerate => 2-oxoisocaproate (module M00432, complete in this genome):
1. 3-Methyl-2-oxobutanoic acid + Acetyl-CoA <=> alpha-Isopropylmalate. alpha-Isopropylmalate + CoA <=> Acetyl-CoA + 3-Methyl-2-oxobutanoic acid + H2O (R01213, EC 2.3.3.13). Catalysed by 2-isopropylmalate synthase: leuA (CP977_11315), CP977_24480.
2. alpha-Isopropylmalate => (2R,3S)-3-Isopropylmalate. alpha-Isopropylmalate <=> 2-Isopropylmaleate + H2O (R03968, EC 4.2.1.33). Catalysed by 3-isopropylmalate/(R)-2-methylmalate dehydratase large subunit: leuC (CP977_24625); 3-isopropylmalate/(R)-2-methylmalate dehydratase small subunit: leuD (CP977_24630). Then: (2R,3S)-3-Isopropylmalate <=> 2-Isopropylmaleate + H2O (R04001, EC 4.2.1.33). Catalysed by 3-isopropylmalate/(R)-2-methylmalate dehydratase large subunit: leuC; 3-isopropylmalate/(R)-2-methylmalate dehydratase small subunit: leuD.
3. (2R,3S)-3-Isopropylmalate <=> 4-Methyl-2-oxopentanoate. (2R,3S)-3-Isopropylmalate + NAD+ <=> (2S)-2-Isopropyl-3-oxosuccinate + NADH + H+ (R04426, EC 1.1.1.85). Catalysed by 3-isopropylmalate dehydrogenase: CP977_24430. Then: 4-Methyl-2-oxopentanoate + CO2 <=> (2S)-2-Isopropyl-3-oxosuccinate (R01652). Non-enzymatic.

Lipoic acid biosynthesis, plants and bacteria, octanoyl-ACP => dihydrolipoyl-E2/H (module M00881, complete in this genome):
1. Octanoyl-[acp] <=> [Lipoyl-carrier protein E2]-N6-octanoyl-L-lysine. Octanoyl-[acp] + Lipoyl-carrier protein E2 <=> [Lipoyl-carrier protein E2]-N6-octanoyl-L-lysine + Acyl-carrier protein (R12427, EC 2.3.1.181). Catalysed by lipoyl(octanoyl) transferase: lipB (CP977_09895).
2. [Lipoyl-carrier protein E2]-N6-octanoyl-L-lysine <=> Enzyme N6-(dihydrolipoyl)lysine. [Lipoyl-carrier protein E2]-N6-octanoyl-L-lysine + [Fe-S] cluster scaffold protein carrying a [4Fe-4S]2+ cluster + 2 S-Adenosyl-L-methionine + 2 Reduced [2Fe-2S] ferredoxin + 8 H+ <=> Enzyme N6-(dihydrolipoyl)lysine + [Fe-S] cluster scaffold protein + 2 Hydrogen sulfide + 4 Fe2+ + 2 L-Methionine + 2 5'-Deoxyadenosine + 2 Oxidized [2Fe-2S] ferredoxin (R12423, EC 2.8.1.8). Catalysed by lipoyl synthase: lipA (CP977_09900).
3. From the substrate of step 1: Octanoyl-[acp] <=> [Glycine cleavage system H]-N6-octanoyl-L-lysine. Octanoyl-[acp] + Glycine cleavage system H <=> [Glycine cleavage system H]-N6-octanoyl-L-lysine + Acyl-carrier protein (R12428, EC 2.3.1.181). Catalysed by lipoyl(octanoyl) transferase: lipB.
4. [Glycine cleavage system H]-N6-octanoyl-L-lysine <=> Dihydrolipoylprotein. [Glycine cleavage system H]-N6-octanoyl-L-lysine + [Fe-S] cluster scaffold protein carrying a [4Fe-4S]2+ cluster + 2 S-Adenosyl-L-methionine + 2 Reduced [2Fe-2S] ferredoxin + 8 H+ <=> Dihydrolipoylprotein + [Fe-S] cluster scaffold protein + 2 Hydrogen sulfide + 4 Fe2+ + 2 L-Methionine + 2 5'-Deoxyadenosine + 2 Oxidized [2Fe-2S] ferredoxin (R12424, EC 2.8.1.8). Catalysed by lipoyl synthase: lipA.

Proline metabolism (module M00972, complete in this genome):
1. L-Ornithine <=> L-Glutamate 5-semialdehyde. L-Ornithine + 2-Oxoglutarate <=> L-Glutamate 5-semialdehyde + L-Glutamate (R00667, EC 2.6.1.13). Catalysed by ornithine--oxo-acid transaminase: rocD (CP977_21235), CP977_28925.
2. L-Glutamate 5-semialdehyde <=> (S)-1-Pyrroline-5-carboxylate. L-Glutamate 5-semialdehyde <=> (S)-1-Pyrroline-5-carboxylate + H2O (R03314). Non-enzymatic.
3. (S)-1-Pyrroline-5-carboxylate <=> L-Proline. L-Proline + NAD+ <=> (S)-1-Pyrroline-5-carboxylate + NADH + H+ (R01248, EC 1.5.1.2). Catalysed by pyrroline-5-carboxylate reductase: proC (CP977_15410). Alternatively: L-Proline + NADP+ <=> (S)-1-Pyrroline-5-carboxylate + NADPH + H+ (R01251, EC 1.5.1.2). Catalysed by pyrroline-5-carboxylate reductase: proC.
4. L-Proline <=> (S)-1-Pyrroline-5-carboxylate. L-Proline + Quinone <=> (S)-1-Pyrroline-5-carboxylate + Hydroquinone (R01253, EC 1.5.5.2). Catalysed by proline dehydrogenase: CP977_24400.

Serine biosynthesis, glycerate-3P => serine (module M00020, complete in this genome):
1. 3-Phospho-D-glycerate <=> 3-Phosphonooxypyruvate. 3-Phospho-D-glycerate + NAD+ <=> 3-Phosphonooxypyruvate + NADH + H+ (R01513, EC 1.1.1.95). Catalysed by D-3-phosphoglycerate dehydrogenase / 2-oxoglutarate reductase: CP977_24350.
2. 3-Phosphonooxypyruvate <=> O-Phospho-L-serine. O-Phospho-L-serine + 2-Oxoglutarate <=> 3-Phosphonooxypyruvate + L-Glutamate (R04173, EC 2.6.1.52). Catalysed by phosphoserine aminotransferase: serC (CP977_19735).
3. O-Phospho-L-serine <=> L-Serine. O-Phospho-L-serine + H2O <=> L-Serine + Orthophosphate (R00582, EC 3.1.3.3). Catalysed by phosphoserine phosphatase: serB (CP977_08115), CP977_14615.

C10-C20 isoprenoid biosynthesis, bacteria (module M00364, complete in this genome):
1. Dimethylallyl diphosphate + Isopentenyl diphosphate <=> Geranyl diphosphate. Dimethylallyl diphosphate + Isopentenyl diphosphate <=> Diphosphate + Geranyl diphosphate (R01658, EC 2.5.1.1). Catalysed by geranylgeranyl diphosphate synthase, type I: CP977_23275, CP977_26905, CP977_28905.
2. Geranyl diphosphate + Isopentenyl diphosphate <=> trans,trans-Farnesyl diphosphate. Geranyl diphosphate + Isopentenyl diphosphate <=> Diphosphate + trans,trans-Farnesyl diphosphate (R02003, EC 2.5.1.10). Catalysed by geranylgeranyl diphosphate synthase, type I: CP977_23275, CP977_26905, CP977_28905.
3. trans,trans-Farnesyl diphosphate + Isopentenyl diphosphate <=> Geranylgeranyl diphosphate. trans,trans-Farnesyl diphosphate + Isopentenyl diphosphate <=> Diphosphate + Geranylgeranyl diphosphate (R02061, EC 2.5.1.29). Catalysed by geranylgeranyl diphosphate synthase, type I: CP977_23275, CP977_26905, CP977_28905.

Proline biosynthesis, glutamate => proline (module M00015, complete in this genome):
1. L-Glutamate <=> L-Glutamyl 5-phosphate. ATP + L-Glutamate <=> ADP + L-Glutamyl 5-phosphate (R00239, EC 2.7.2.11). Catalysed by glutamate 5-kinase: CP977_11570.
2. L-Glutamyl 5-phosphate <=> L-Glutamate 5-semialdehyde. L-Glutamate 5-semialdehyde + Orthophosphate + NADP+ <=> L-Glutamyl 5-phosphate + NADPH + H+ (R03313, EC 1.2.1.41). Catalysed by glutamate-5-semialdehyde dehydrogenase: CP977_11560.
3. L-Glutamate 5-semialdehyde <=> (S)-1-Pyrroline-5-carboxylate. L-Glutamate 5-semialdehyde <=> (S)-1-Pyrroline-5-carboxylate + H2O (R03314). Non-enzymatic.
4. (S)-1-Pyrroline-5-carboxylate <=> L-Proline. Reaction R01251 (proC), as in step 3 of module M00972.

Propanoyl-CoA metabolism, propanoyl-CoA => succinyl-CoA (module M00741, complete in this genome):
1. Propanoyl-CoA <=> (S)-Methylmalonyl-CoA. ATP + Propanoyl-CoA + HCO3- <=> ADP + Orthophosphate + (S)-Methylmalonyl-CoA (R01859, EC 6.4.1.3). Catalysed by acetyl-CoA/propionyl-CoA/long-chain acyl-CoA carboxylase, biotin carboxylase, biotin carboxyl carrier protein: CP977_21610; propionyl-CoA/long-chain acyl-CoA carboxylase carboxyl transferase subunit: CP977_21630; acyl-CoA carboxylase epsilon subunit: CP977_21625.
2. (S)-Methylmalonyl-CoA <=> (R)-Methylmalonyl-CoA. (R)-Methylmalonyl-CoA <=> (S)-Methylmalonyl-CoA (R02765, EC 5.1.99.1). Catalysed by methylmalonyl-CoA/ethylmalonyl-CoA epimerase: mce (CP977_23815).
3. (R)-Methylmalonyl-CoA <=> Succinyl-CoA (R00833, EC 5.4.99.2). Catalysed by methylmalonyl-CoA mutase: CP977_29580, CP977_29585.

Pyruvate oxidation, pyruvate => acetyl-CoA (module M00307, complete in this genome):
1. Pyruvate + Thiamin diphosphate => 2-(alpha-Hydroxyethyl)thiamine diphosphate. Pyruvate + Thiamin diphosphate <=> 2-(alpha-Hydroxyethyl)thiamine diphosphate + CO2 (R00014, EC 1.2.4.1, 2.2.1.6). Catalysed by pyruvate dehydrogenase E1 component: aceE (CP977_09845), aceE (CP977_10725); acetolactate synthase I/II/III large subunit: CP977_12340, CP977_24335; acetolactate synthase I/III small subunit: ilvN.
2. 2-(alpha-Hydroxyethyl)thiamine diphosphate + Enzyme N6-(lipoyl)lysine <=> [Dihydrolipoyllysine-residue acetyltransferase] S-acetyldihydrolipoyllysine + Thiamin diphosphate (R03270, EC 1.2.4.1). Catalysed by pyruvate dehydrogenase E1 component: aceE.
3. [Dihydrolipoyllysine-residue acetyltransferase] S-acetyldihydrolipoyllysine => Acetyl-CoA + Enzyme N6-(dihydrolipoyl)lysine. Acetyl-CoA + Enzyme N6-(dihydrolipoyl)lysine <=> CoA + [Dihydrolipoyllysine-residue acetyltransferase] S-acetyldihydrolipoyllysine (R02569, EC 2.3.1.12). Catalysed by pyruvate dehydrogenase E2 component (dihydrolipoyllysine-residue acetyltransferase): sucB (CP977_09835).
Alternative to steps 1-3: Pyruvate <=> Acetyl-CoA. Pyruvate + CoA + NAD+ <=> Acetyl-CoA + CO2 + NADH + H+ (R00209, EC 1.2.1.104). Catalysed by pyruvate dehydrogenase E1 component: aceE; dihydrolipoyl dehydrogenase: lpdA; pyruvate dehydrogenase E2 component (dihydrolipoyllysine-residue acetyltransferase): sucB. Alternatively: 2 Reduced ferredoxin + Acetyl-CoA + CO2 + 2 H+ <=> 2 Oxidized ferredoxin + Pyruvate + CoA (R01196, EC 1.2.7.11). Catalysed by 2-oxoglutarate/2-oxoacid ferredoxin oxidoreductase subunit alpha: CP977_20340; 2-oxoglutarate/2-oxoacid ferredoxin oxidoreductase subunit beta: CP977_20335.
4. Enzyme N6-(dihydrolipoyl)lysine <=> Enzyme N6-(lipoyl)lysine. Reaction R07618 (lpdA), as in step 6 of module M00009.

Phosphatidylethanolamine (PE) biosynthesis, PA => PS => PE (module M00093, complete in this genome):
1. Phosphatidate <=> CDP-diacylglycerol. CTP + Phosphatidate <=> Diphosphate + CDP-diacylglycerol (R01799, EC 2.7.7.41). Catalysed by phosphatidate cytidylyltransferase: CP977_25000.
2. CDP-diacylglycerol <=> Phosphatidylserine. CDP-diacylglycerol + L-Serine <=> CMP + Phosphatidylserine (R01800, EC 2.7.8.8). Catalysed by CDP-diacylglycerol---serine O-phosphatidyltransferase: pssA (CP977_28205).
3. Phosphatidylserine <=> Phosphatidylethanolamine. Phosphatidylserine <=> Phosphatidylethanolamine + CO2 (R02055, EC 4.1.1.65). Catalysed by phosphatidylserine decarboxylase: CP977_28210.

GDP-Man biosynthesis, Fru-6P => GDP-Man (module M01000, complete in this genome):
1. D-Fructose 6-phosphate <=> D-Mannose 6-phosphate. D-Mannose 6-phosphate <=> D-Fructose 6-phosphate (R00772, EC 5.3.1.8). Catalysed by mannose-6-phosphate isomerase: manA (CP977_13435), CP977_31280.
2. D-Mannose 6-phosphate <=> D-Mannose 1-phosphate (R01818, EC 5.4.2.8). Catalysed by phosphomannomutase: CP977_13450, CP977_21580; mannose-1-phosphate guanylyltransferase / phosphomannomutase: CP977_05910.
3. D-Mannose 1-phosphate <=> GDP-mannose. GTP + D-Mannose 1-phosphate <=> Diphosphate + GDP-mannose (R00885, EC 2.7.7.13). Catalysed by mannose-1-phosphate guanylyltransferase: CP977_13500; mannose-1-phosphate guanylyltransferase / phosphomannomutase: CP977_05910.

GABA biosynthesis, eukaryotes, putrescine => GABA (module M00135, complete in this genome):
1. Putrescine <=> N-Acetylputrescine. Reaction R01156. No gene is listed for this step.
2. N-Acetylputrescine <=> N4-Acetylaminobutanal. N-Acetylputrescine + H2O + Oxygen <=> N4-Acetylaminobutanal + Ammonia + Hydrogen peroxide (R04025, EC 1.4.3.4). Catalysed by monoamine oxidase: CP977_30170.
3. N4-Acetylaminobutanal <=> 4-Acetamidobutanoate. N4-Acetylaminobutanal + NAD+ + H2O <=> 4-Acetamidobutanoate + NADH + H+ (R05050, EC 1.2.1.3). Catalysed by aldehyde dehydrogenase (NAD+): CP977_07575, CP977_15775, CP977_21555, CP977_30810, CP977_31060, CP977_31130, CP977_32070.
4. 4-Acetamidobutanoate <=> 4-Aminobutanoate. Reaction R01987. No gene is listed for this step.

Phosphate acetyltransferase-acetate kinase pathway, acetyl-CoA => acetate (module M00579, complete in this genome):
1. Acetyl-CoA <=> Acetyl phosphate. Acetyl-CoA + Orthophosphate <=> CoA + Acetyl phosphate (R00230, EC 2.3.1.8). Catalysed by phosphate acetyltransferase: CP977_23925.
2. Acetyl phosphate <=> Acetate. ATP + Acetate <=> ADP + Acetyl phosphate (R00315, EC 2.7.2.1). Catalysed by acetate kinase: CP977_04405.

Reductive citrate cycle (Arnon-Buchanan cycle) (module M00173, partly present):
1. Acetyl-CoA <=> Pyruvate. Reaction R01196 (CP977_20340, CP977_20335), as in the alternative to steps 1-3 of module M00307.
2. Pyruvate <=> Phosphoenolpyruvate. ATP + Pyruvate + Orthophosphate <=> AMP + Phosphoenolpyruvate + Diphosphate (R00206, EC 2.7.9.1). Catalysed by pyruvate, orthophosphate dikinase: CP977_11215.
3. Phosphoenolpyruvate <=> Oxaloacetate. Orthophosphate + Oxaloacetate <=> H2O + Phosphoenolpyruvate + CO2 (R00345, EC 4.1.1.31). Catalysed by phosphoenolpyruvate carboxylase: CP977_14070.
4. Oxaloacetate <=> (S)-Malate. Reaction R00342 (CP977_21165), as in step 10 of module M00009.
5. (S)-Malate <=> Fumarate. Reaction R01082 (CP977_22220, CP977_22180), as in step 9 of module M00009.
6. Fumarate <=> Succinate. Reaction R02164 (CP977_21325, CP977_30595, CP977_21320, CP977_30600, sdhC, CP977_30590, CP977_21330), as in step 8 of module M00009.
7. Succinate <=> Succinyl-CoA. Reaction R00405 (sucD, CP977_21110), as in step 7 of module M00009.
8. Succinyl-CoA <=> 2-Oxoglutarate. Reaction R01197 (CP977_20340, CP977_20335), as in the alternative to steps 4-5 of module M00009.
9. 2-Oxoglutarate <=> Isocitrate. Reaction R00267 (CP977_03725), as in step 3 of module M00009.
10. Isocitrate <=> cis-Aconitate. Reaction R01900 (acnA), as in step 2 of module M00009.
11. cis-Aconitate <=> Citrate. Reaction R01325 (acnA), as in step 2 of module M00009.
12. Citrate <=> (3S)-Citryl-CoA. Reaction R01322. No gene is listed for this step.
13. (3S)-Citryl-CoA <=> Oxaloacetate + Acetyl-CoA. Reaction R00354. No gene is listed for this step.

Tetrahydrofolate biosynthesis, GTP => THF (module M00126, partly present):
1. GTP <=> Formamidopyrimidine nucleoside triphosphate. GTP + H2O <=> Formamidopyrimidine nucleoside triphosphate (R00428, EC 3.5.4.16). Catalysed by GTP cyclohydrolase IA: folE (CP977_15700).
2. Formamidopyrimidine nucleoside triphosphate <=> 2,5-Diaminopyrimidine nucleoside triphosphate. Formamidopyrimidine nucleoside triphosphate + H2O <=> 2,5-Diaminopyrimidine nucleoside triphosphate + Formate (R05046, EC 3.5.4.16). Catalysed by GTP cyclohydrolase IA: folE.
3. 2,5-Diaminopyrimidine nucleoside triphosphate <=> 2,5-Diamino-6-(5'-triphosphoryl-3',4'-trihydroxy-2'-oxopentyl)-amino-4-oxopyrimidine (R05048, EC 3.5.4.16). Catalysed by GTP cyclohydrolase IA: folE.
4. 2,5-Diamino-6-(5'-triphosphoryl-3',4'-trihydroxy-2'-oxopentyl)-amino-4-oxopyrimidine <=> 7,8-Dihydroneopterin 3'-triphosphate. 7,8-Dihydroneopterin 3'-triphosphate + H2O <=> 2,5-Diamino-6-(5'-triphosphoryl-3',4'-trihydroxy-2'-oxopentyl)-amino-4-oxopyrimidine (R04639, EC 3.5.4.16). Catalysed by GTP cyclohydrolase IA: folE.
5. 7,8-Dihydroneopterin 3'-triphosphate <=> Dihydroneopterin phosphate. Reaction R04638. No gene is listed for this step.
6. Dihydroneopterin phosphate <=> 7,8-Dihydroneopterin. Reaction R04621. No gene is listed for this step.
Alternative to steps 5-6: 7,8-Dihydroneopterin 3'-triphosphate <=> 7,8-Dihydroneopterin. 7,8-Dihydroneopterin 3'-triphosphate + 3 H2O <=> 7,8-Dihydroneopterin + 3 Orthophosphate (R04620, EC 3.1.3.1). Catalysed by alkaline phosphatase D: CP977_05330, CP977_09255, CP977_10315.
7. 7,8-Dihydroneopterin <=> 6-(Hydroxymethyl)-7,8-dihydropterin. 7,8-Dihydroneopterin <=> Glycolaldehyde + 6-(Hydroxymethyl)-7,8-dihydropterin (R03504, EC 4.1.2.25). Catalysed by 7,8-dihydroneopterin aldolase/epimerase/oxygenase: folB (CP977_15685).
8. 6-(Hydroxymethyl)-7,8-dihydropterin <=> 6-Hydroxymethyl-7,8-dihydropterin diphosphate. ATP + 6-(Hydroxymethyl)-7,8-dihydropterin <=> AMP + 6-Hydroxymethyl-7,8-dihydropterin diphosphate (R03503, EC 2.7.6.3). Catalysed by 2-amino-4-hydroxy-6-hydroxymethyldihydropteridine diphosphokinase: folK (CP977_15690).
9. From the product of step 7: 6-(Hydroxymethyl)-7,8-dihydropterin <=> Dihydropteroate. 6-(Hydroxymethyl)-7,8-dihydropterin + 4-Aminobenzoate <=> Dihydropteroate + H2O (R03066, EC 2.5.1.15). Catalysed by dihydropteroate synthase: folP (CP977_15675), folP (CP977_22600).
10. From the product of step 8: 6-Hydroxymethyl-7,8-dihydropterin diphosphate <=> Dihydropteroate. 6-Hydroxymethyl-7,8-dihydropterin diphosphate + 4-Aminobenzoate <=> Diphosphate + Dihydropteroate (R03067, EC 2.5.1.15). Catalysed by dihydropteroate synthase: folP.
11. Dihydropteroate <=> Dihydrofolate. ATP + Dihydropteroate + L-Glutamate <=> ADP + Orthophosphate + Dihydrofolate (R02237, EC 6.3.2.12, 6.3.2.17). Catalysed by dihydrofolate synthase / folylpolyglutamate synthase: CP977_11685.
12. Dihydrofolate <=> Tetrahydrofolate. Reaction R00936 or R00939. No gene is listed for this step.

Cobalamin biosynthesis, aerobic, uroporphyrinogen III => precorrin 2 => cobyrinate a,c-diamide (module M00925, partly present):
1. Uroporphyrinogen III <=> Precorrin 2. Reaction R03194 (cobA, CP977_15300), as in step 6 of module M00846.
2. Precorrin 2 <=> Precorrin 3A. S-Adenosyl-L-methionine + Precorrin 2 <=> S-Adenosyl-L-homocysteine + Precorrin 3A + H+ (R03948, EC 2.1.1.130). Catalysed by precorrin-2 C20-methyltransferase / precorrin-3B C17-methyltransferase: CP977_16865.
3. Precorrin 3A <=> Precorrin 3B. Precorrin 3A + Oxygen + NADH + H+ <=> Precorrin 3B + NAD+ + H2O (R05217, EC 1.14.13.83). Catalysed by precorrin-3B synthase: CP977_16855.
4. Precorrin 3B <=> Precorrin 4. S-Adenosyl-L-methionine + Precorrin 3B <=> S-Adenosyl-L-homocysteine + Precorrin 4 (R05180, EC 2.1.1.131). Catalysed by precorrin-2 C20-methyltransferase / precorrin-3B C17-methyltransferase: CP977_16865.
5. Precorrin 4 <=> Precorrin 5. S-Adenosyl-L-methionine + Precorrin 4 <=> S-Adenosyl-L-homocysteine + Precorrin 5 (R05181, EC 2.1.1.133). Catalysed by precorrin-4/cobalt-precorrin-4 C11-methyltransferase: cobM (CP977_16880).
6. Precorrin 5 <=> Precorrin 6X. Reaction R05219. No gene is listed for this step.
7. Precorrin 6X <=> Precorrin 6Y. Precorrin 6Y + NADP+ <=> Precorrin 6X + NADPH + H+ (R05150, EC 1.3.1.54). Catalysed by precorrin-6A/cobalt-precorrin-6A reductase: CP977_16870.
8. Precorrin 6Y <=> Precorrin 8X. 2 S-Adenosyl-L-methionine + Precorrin 6Y <=> 2 S-Adenosyl-L-homocysteine + Precorrin 8X + CO2 (R05149, EC 2.1.1.132). Catalysed by precorrin-6B C5,15-methyltransferase / cobalt-precorrin-6B C5,C15-methyltransferase: cbiE (CP977_06770), CP977_16885.
9. Precorrin 8X <=> Hydrogenobyrinate (R05177, EC 5.4.99.61). Catalysed by precorrin-8X/cobalt-precorrin-8 methylmutase: CP977_16860.
